Clostridium asparagiforme DSM 15981 (cgj-tang/MAMBO_MCMC_run): Fatty acid synthesis
Organism: [Clostridium] asparagiforme DSM 15981
62 reactions and 15 genes.
The model file names no subsystems; reactions are grouped by the subsystem or pathway that their identifiers have in BiGG, VMH, KEGG or MetaCyc, so a group may be only a fragment of its pathway.

- ATP + CoA + Fatty acid (Anteiso-C15:0) ⇌ fa4coa,Anteiso-C15:0 CoA Anteisopentadecanoyl-CoA + AMP + Diphosphate in the cytosol. fatty-acid--CoA ligase (ANTEISO15) (EC 6.2.1.3), encoded by 0000000.0.peg.614 [g488].
- ATP + CoA + Fatty acid (Anteiso-C17:0) ⇌ fa12coa,Anteiso-C17:0 CoA Anteisoheptadecanoyl-CoA + AMP + Diphosphate in the cytosol. fatty-acid--CoA ligase (ANTEISO17) (EC 6.2.1.3), encoded by 0000000.0.peg.614 [g488].
- ATP + CoA + Fatty acid (Iso-C14:0) ⇌ AMP + fa1coa,Iso-C14:0 CoA Isotetradecanoyl-CoA + Diphosphate in the cytosol. fatty-acid--CoA ligase (ISO14) (EC 6.2.1.3), encoded by 0000000.0.peg.614 [g488].
- ATP + CoA + Fatty acid (Iso-C15:0) ⇌ AMP + fa3coa,Iso-C15:0 CoA Isopentadecanoyl-CoA + Diphosphate in the cytosol. fatty-acid--CoA ligase (ISO15) (EC 6.2.1.3), encoded by 0000000.0.peg.614 [g488].
- ATP + CoA + Fatty acid (iso-C16:0) ⇌ AMP + fa6coa,Iso-C16:0 CoA Isohexadecanoyl-CoA + Diphosphate in the cytosol. fatty-acid--CoA ligase (ISO16) (EC 6.2.1.3), encoded by 0000000.0.peg.614 [g488].
- ATP + CoA + Fatty acid (Iso-C17:0) ⇌ AMP + fa11coa, Iso-C17:0 CoA Isoheptadecanoyl-CoA + Diphosphate in the cytosol. fatty-acid--CoA ligase (ISO17) (EC 6.2.1.3), encoded by 0000000.0.peg.614 [g488].
- 10-methyl-3-hydroxy-undecanoyl-ACP → 10-methyl-trans-undec-2-enoyl-ACP + H2O in the cytosol. 10-methyl-3-hydroxy-undecanoyl-ACP hydro-lyase (EC 4.2.1.59), encoded by 0000000.0.peg.955 [g7].
- 10-methyl-3-hydroxy-dodecanoyl-ACP → 10-methyl-trans-dodec-2-enoyl-ACP + H2O in the cytosol. 10-methyl-3-hydroxy-dodecanoyl-ACP hydro-lyase (EC 4.2.1.59), encoded by 0000000.0.peg.955 [g7].
- 11-methyl-3-hydroxy-dodecanoyl-ACP → 11-methyl-trans-dodec-2-enoyl-ACP + H2O in the cytosol. 11-methyl-3-hydroxy-dodecanoyl-ACP hydro-lyase (EC 4.2.1.59), encoded by 0000000.0.peg.955 [g7].
- 12-methyl-3-hydroxy-tridecanoyl-ACP → 12-methyl-trans-tridec-2-enoyl-ACP + H2O in the cytosol. 12-methyl-3-hydroxy-tridecanoyl-ACP hydro-lyase (EC 4.2.1.59), encoded by 0000000.0.peg.955 [g7].
- 12-methyl-3-hydroxy-tetra-decanoyl-ACP → 12-methyl-trans-tetra-dec-2-enoyl-ACP + H2O in the cytosol. 12-methyl-3-hydroxy-tetra-decanoyl-ACP hydro-lyase (EC 4.2.1.59), encoded by 0000000.0.peg.955 [g7].
- 13-methyl-3-hydroxy-tetra-decanoyl-ACP → 13-methyl-trans-tetra-dec-2-enoyl-ACP + H2O in the cytosol. 13-methyl-3-hydroxy-tetra-decanoyl-ACP hydro-lyase (EC 4.2.1.59), encoded by 0000000.0.peg.955 [g7].
- 14-methyl-3-hydroxy-pentadecanoyl-ACP → 14-methyl-trans-pentadec-2-enoyl-ACP + H2O in the cytosol. 14-methyl-3-hydroxy-pentadecanoyl-ACP hydro-lyase (EC 4.2.1.59), encoded by 0000000.0.peg.955 [g7].
- 14-methyl-3-hydroxy-hexa-decanoyl-ACP → 14-methyl-trans-hexa-dec-2-enoyl-ACP + H2O in the cytosol. 14-methyl-3-hydroxy-hexa-decanoyl-ACP hydro-lyase (EC 4.2.1.59), encoded by 0000000.0.peg.955 [g7].
- 15-methyl-3-hydroxy-hexa-decanoyl-ACP → 15-methyl-trans-hexa-dec-2-enoyl-ACP + H2O in the cytosol. 15-methyl-3-hydroxy-hexa-decanoyl-ACP hydro-lyase (EC 4.2.1.59), encoded by 0000000.0.peg.955 [g7].
- 4-methyl-3-hydroxy-pentanoyl-ACP → 4-methyl-trans-pent-2-enoyl-ACP + H2O in the cytosol. 4-methyl-3-hydroxy-pentanoyl-ACP hydro-lyase (EC 4.2.1.59), encoded by 0000000.0.peg.955 [g7].
- 4-methyl-3-hydroxy-hexanoyl-ACP → 4-methyl-trans-hex-2-enoyl-ACP + H2O in the cytosol. 4-methyl-3-hydroxy-hexanoyl-ACP hydro-lyase (EC 4.2.1.59), encoded by 0000000.0.peg.955 [g7].
- 5-methyl-3-hydroxy-hexanoyl-ACP → 5-methyl-trans-hex-2-enoyl-ACP + H2O in the cytosol. 5-methyl-3-hydroxy-hexanoyl-ACP hydro-lyase (EC 4.2.1.59), encoded by 0000000.0.peg.955 [g7].
- 6-methyl-3-hydroxy-heptanoyl-ACP → 6-methyl-trans-hept-2-enoyl-ACP + H2O in the cytosol. 6-methyl-3-hydroxy-heptanoyl-ACP hydro-lyase (EC 4.2.1.59), encoded by 0000000.0.peg.955 [g7].
- 6-methyl-3-hydroxy-octanoyl-ACP → 6-methyl-trans-oct-2-enoyl-ACP + H2O in the cytosol. 6-methyl-3-hydroxy-octanoyl-ACP hydro-lyase (EC 4.2.1.59), encoded by 0000000.0.peg.955 [g7].
- 7-methyl-3-hydroxy-octanoyl-ACP → 7-methyl-trans-oct-2-enoyl-ACP + H2O in the cytosol. 7-methyl-3-hydroxy-octanoyl-ACP hydro-lyase (EC 4.2.1.59), encoded by 0000000.0.peg.955 [g7].
- 8-methyl-3-hydroxy-decanoyl-ACP → 8-methyl-trans-dec-2-enoyl-ACP + H2O in the cytosol. 8-methyl-3-hydroxy-decanoyl-ACP hydro-lyase (EC 4.2.1.59), encoded by 0000000.0.peg.955 [g7].
- 8-methyl-3-hydroxy-nonanoyl-ACP → 8-methyl-trans-non-2-enoyl-ACP + H2O in the cytosol. 8-methyl-3-hydroxy-nonanoyl-ACP hydro-lyase (EC 4.2.1.59), encoded by 0000000.0.peg.955 [g7].
- 9-methyl-3-hydroxy-decanoyl-ACP → 9-methyl-trans-dec-2-enoyl-ACP + H2O in the cytosol. 9-methyl-3-hydroxy-decanoyl-ACP hydro-lyase (EC 4.2.1.59), encoded by 0000000.0.peg.955 [g7].
- 10-methyl-3-oxo-undecanoyl-ACP + H+ + NADPH ⇌ 10-methyl-3-hydroxy-undecanoyl-ACP + NADP+ in the cytosol. 10-methyl-3-oxo-undecanoyl-ACPNADP+ oxidoreductase (EC 1.1.1.100), encoded by 0000000.0.peg.132 [g9] or 0000000.0.peg.1449 [g10] or 0000000.0.peg.1922 [g11] or 0000000.0.peg.2717 [g12] or 0000000.0.peg.2837 [g13] or 0000000.0.peg.3016 [g14] or 0000000.0.peg.3253 [g15] or 0000000.0.peg.498 [g16] or 0000000.0.peg.5106 [g17] or 0000000.0.peg.5422 [g18] or 0000000.0.peg.958 [g19].
- 10-methyl-3-oxo-dodecanoyl-ACP + H+ + NADPH ⇌ 10-methyl-3-hydroxy-dodecanoyl-ACP + NADP+ in the cytosol. 10-methyl-3-oxo-dodecanoyl-ACPNADP+ oxidoreductase (EC 1.1.1.100), encoded by 0000000.0.peg.132 [g9] or 0000000.0.peg.1449 [g10] or 0000000.0.peg.1922 [g11] or 0000000.0.peg.2717 [g12] or 0000000.0.peg.2837 [g13] or 0000000.0.peg.3016 [g14] or 0000000.0.peg.3253 [g15] or 0000000.0.peg.498 [g16] or 0000000.0.peg.5106 [g17] or 0000000.0.peg.5422 [g18] or 0000000.0.peg.958 [g19].
- 11-methyl-3-oxo-dodecanoyl-ACP + H+ + NADPH ⇌ 11-methyl-3-hydroxy-dodecanoyl-ACP + NADP+ in the cytosol. 11-methyl-3-oxo-dodecanoyl-ACPNADP+ oxidoreductase (EC 1.1.1.100), encoded by 0000000.0.peg.132 [g9] or 0000000.0.peg.1449 [g10] or 0000000.0.peg.1922 [g11] or 0000000.0.peg.2717 [g12] or 0000000.0.peg.2837 [g13] or 0000000.0.peg.3016 [g14] or 0000000.0.peg.3253 [g15] or 0000000.0.peg.498 [g16] or 0000000.0.peg.5106 [g17] or 0000000.0.peg.5422 [g18] or 0000000.0.peg.958 [g19].
- 12-methyl-3-oxo-tridecanoyl-ACP + H+ + NADPH ⇌ 12-methyl-3-hydroxy-tridecanoyl-ACP + NADP+ in the cytosol. 12-methyl-3-oxo-tridecanoyl-ACPNADP+ oxidoreductase (EC 1.1.1.100), encoded by 0000000.0.peg.132 [g9] or 0000000.0.peg.1449 [g10] or 0000000.0.peg.1922 [g11] or 0000000.0.peg.2717 [g12] or 0000000.0.peg.2837 [g13] or 0000000.0.peg.3016 [g14] or 0000000.0.peg.3253 [g15] or 0000000.0.peg.498 [g16] or 0000000.0.peg.5106 [g17] or 0000000.0.peg.5422 [g18] or 0000000.0.peg.958 [g19].
- 12-methyl-3-oxo-tetra-decanoyl-ACP + H+ + NADPH ⇌ 12-methyl-3-hydroxy-tetra-decanoyl-ACP + NADP+ in the cytosol. 12-methyl-3-oxo-tetra-decanoyl-ACPNADP+ oxidoreductase (EC 1.1.1.100), encoded by 0000000.0.peg.132 [g9] or 0000000.0.peg.1449 [g10] or 0000000.0.peg.1922 [g11] or 0000000.0.peg.2717 [g12] or 0000000.0.peg.2837 [g13] or 0000000.0.peg.3016 [g14] or 0000000.0.peg.3253 [g15] or 0000000.0.peg.498 [g16] or 0000000.0.peg.5106 [g17] or 0000000.0.peg.5422 [g18] or 0000000.0.peg.958 [g19].
- 13-methyl-3-oxo-tetra-decanoyl-ACP + H+ + NADPH ⇌ 13-methyl-3-hydroxy-tetra-decanoyl-ACP + NADP+ in the cytosol. 13-methyl-3-oxo-tetra-decanoyl-ACPNADP+ oxidoreductase (EC 1.1.1.100), encoded by 0000000.0.peg.132 [g9] or 0000000.0.peg.1449 [g10] or 0000000.0.peg.1922 [g11] or 0000000.0.peg.2717 [g12] or 0000000.0.peg.2837 [g13] or 0000000.0.peg.3016 [g14] or 0000000.0.peg.3253 [g15] or 0000000.0.peg.498 [g16] or 0000000.0.peg.5106 [g17] or 0000000.0.peg.5422 [g18] or 0000000.0.peg.958 [g19].
- 14-methyl-3-oxo-pentadecanoyl-ACP + H+ + NADPH ⇌ 14-methyl-3-hydroxy-pentadecanoyl-ACP + NADP+ in the cytosol. 14-methyl-3-oxo-pentadecanoyl-ACPNADP+ oxidoreductase (EC 1.1.1.100), encoded by 0000000.0.peg.132 [g9] or 0000000.0.peg.1449 [g10] or 0000000.0.peg.1922 [g11] or 0000000.0.peg.2717 [g12] or 0000000.0.peg.2837 [g13] or 0000000.0.peg.3016 [g14] or 0000000.0.peg.3253 [g15] or 0000000.0.peg.498 [g16] or 0000000.0.peg.5106 [g17] or 0000000.0.peg.5422 [g18] or 0000000.0.peg.958 [g19].
- 14-methyl-3-oxo-hexa-decanoyl-ACP + H+ + NADPH ⇌ 14-methyl-3-hydroxy-hexa-decanoyl-ACP + NADP+ in the cytosol. 14-methyl-3-oxo-hexa-decanoyl-ACPNADP+ oxidoreductase (EC 1.1.1.100), encoded by 0000000.0.peg.132 [g9] or 0000000.0.peg.1449 [g10] or 0000000.0.peg.1922 [g11] or 0000000.0.peg.2717 [g12] or 0000000.0.peg.2837 [g13] or 0000000.0.peg.3016 [g14] or 0000000.0.peg.3253 [g15] or 0000000.0.peg.498 [g16] or 0000000.0.peg.5106 [g17] or 0000000.0.peg.5422 [g18] or 0000000.0.peg.958 [g19].
- 15-methyl-3-oxo-hexa-decanoyl-ACP + H+ + NADPH ⇌ 15-methyl-3-hydroxy-hexa-decanoyl-ACP + NADP+ in the cytosol. 15-methyl-3-oxo-hexa-decanoyl-ACPNADP+ oxidoreductase (EC 1.1.1.100), encoded by 0000000.0.peg.132 [g9] or 0000000.0.peg.1449 [g10] or 0000000.0.peg.1922 [g11] or 0000000.0.peg.2717 [g12] or 0000000.0.peg.2837 [g13] or 0000000.0.peg.3016 [g14] or 0000000.0.peg.3253 [g15] or 0000000.0.peg.498 [g16] or 0000000.0.peg.5106 [g17] or 0000000.0.peg.5422 [g18] or 0000000.0.peg.958 [g19].
- 4-methyl-3-oxo-pentanoyl-ACP + H+ + NADPH ⇌ 4-methyl-3-hydroxy-pentanoyl-ACP + NADP+ in the cytosol. 4-methyl-3-oxo-pentanoyl-ACPNADP+ oxidoreductase (EC 1.1.1.100), encoded by 0000000.0.peg.132 [g9] or 0000000.0.peg.1449 [g10] or 0000000.0.peg.1922 [g11] or 0000000.0.peg.2717 [g12] or 0000000.0.peg.2837 [g13] or 0000000.0.peg.3016 [g14] or 0000000.0.peg.3253 [g15] or 0000000.0.peg.498 [g16] or 0000000.0.peg.5106 [g17] or 0000000.0.peg.5422 [g18] or 0000000.0.peg.958 [g19].
- 4-methyl-3-oxo-hexanoyl-ACP + H+ + NADPH ⇌ 4-methyl-3-hydroxy-hexanoyl-ACP + NADP+ in the cytosol. 4-methyl-3-oxo-hexanoyl-ACPNADP+ oxidoreductase (EC 1.1.1.100), encoded by 0000000.0.peg.132 [g9] or 0000000.0.peg.1449 [g10] or 0000000.0.peg.1922 [g11] or 0000000.0.peg.2717 [g12] or 0000000.0.peg.2837 [g13] or 0000000.0.peg.3016 [g14] or 0000000.0.peg.3253 [g15] or 0000000.0.peg.498 [g16] or 0000000.0.peg.5106 [g17] or 0000000.0.peg.5422 [g18] or 0000000.0.peg.958 [g19].
- 5-methyl-3-oxo-hexanoyl-ACP + H+ + NADPH ⇌ 5-methyl-3-hydroxy-hexanoyl-ACP + NADP+ in the cytosol. 5-methyl-3-oxo-hexanoyl-ACPNADP+ oxidoreductase (EC 1.1.1.100), encoded by 0000000.0.peg.132 [g9] or 0000000.0.peg.1449 [g10] or 0000000.0.peg.1922 [g11] or 0000000.0.peg.2717 [g12] or 0000000.0.peg.2837 [g13] or 0000000.0.peg.3016 [g14] or 0000000.0.peg.3253 [g15] or 0000000.0.peg.498 [g16] or 0000000.0.peg.5106 [g17] or 0000000.0.peg.5422 [g18] or 0000000.0.peg.958 [g19].
- 6-methyl-3-oxo-heptanoyl-ACP + H+ + NADPH ⇌ 6-methyl-3-hydroxy-heptanoyl-ACP + NADP+ in the cytosol. 6-methyl-3-oxo-heptanoyl-ACPNADP+ oxidoreductase (EC 1.1.1.100), encoded by 0000000.0.peg.132 [g9] or 0000000.0.peg.1449 [g10] or 0000000.0.peg.1922 [g11] or 0000000.0.peg.2717 [g12] or 0000000.0.peg.2837 [g13] or 0000000.0.peg.3016 [g14] or 0000000.0.peg.3253 [g15] or 0000000.0.peg.498 [g16] or 0000000.0.peg.5106 [g17] or 0000000.0.peg.5422 [g18] or 0000000.0.peg.958 [g19].
- 6-methyl-3-oxo-octanoyl-ACP + H+ + NADPH ⇌ 6-methyl-3-hydroxy-octanoyl-ACP + NADP+ in the cytosol. 6-methyl-3-oxo-octanoyl-ACPNADP+ oxidoreductase (EC 1.1.1.100), encoded by 0000000.0.peg.132 [g9] or 0000000.0.peg.1449 [g10] or 0000000.0.peg.1922 [g11] or 0000000.0.peg.2717 [g12] or 0000000.0.peg.2837 [g13] or 0000000.0.peg.3016 [g14] or 0000000.0.peg.3253 [g15] or 0000000.0.peg.498 [g16] or 0000000.0.peg.5106 [g17] or 0000000.0.peg.5422 [g18] or 0000000.0.peg.958 [g19].
- 7-methyl-3-oxo-octanoyl-ACP + H+ + NADPH ⇌ 7-methyl-3-hydroxy-octanoyl-ACP + NADP+ in the cytosol. 7-methyl-3-oxo-octanoyl-ACPNADP+ oxidoreductase (EC 1.1.1.100), encoded by 0000000.0.peg.132 [g9] or 0000000.0.peg.1449 [g10] or 0000000.0.peg.1922 [g11] or 0000000.0.peg.2717 [g12] or 0000000.0.peg.2837 [g13] or 0000000.0.peg.3016 [g14] or 0000000.0.peg.3253 [g15] or 0000000.0.peg.498 [g16] or 0000000.0.peg.5106 [g17] or 0000000.0.peg.5422 [g18] or 0000000.0.peg.958 [g19].
- 8-methyl-3-oxo-decanoyl-ACP + H+ + NADPH ⇌ 8-methyl-3-hydroxy-decanoyl-ACP + NADP+ in the cytosol. 8-methyl-3-oxo-decanoyl-ACPNADP+ oxidoreductase (EC 1.1.1.100), encoded by 0000000.0.peg.132 [g9] or 0000000.0.peg.1449 [g10] or 0000000.0.peg.1922 [g11] or 0000000.0.peg.2717 [g12] or 0000000.0.peg.2837 [g13] or 0000000.0.peg.3016 [g14] or 0000000.0.peg.3253 [g15] or 0000000.0.peg.498 [g16] or 0000000.0.peg.5106 [g17] or 0000000.0.peg.5422 [g18] or 0000000.0.peg.958 [g19].
- 8-methyl-3-oxo-nonanoyl-ACP + H+ + NADPH ⇌ 8-methyl-3-hydroxy-nonanoyl-ACP + NADP+ in the cytosol. 8-methyl-3-oxo-nonanoyl-ACPNADP+ oxidoreductase (EC 1.1.1.100), encoded by 0000000.0.peg.132 [g9] or 0000000.0.peg.1449 [g10] or 0000000.0.peg.1922 [g11] or 0000000.0.peg.2717 [g12] or 0000000.0.peg.2837 [g13] or 0000000.0.peg.3016 [g14] or 0000000.0.peg.3253 [g15] or 0000000.0.peg.498 [g16] or 0000000.0.peg.5106 [g17] or 0000000.0.peg.5422 [g18] or 0000000.0.peg.958 [g19].
- 9-methyl-3-oxo-decanoyl-ACP + H+ + NADPH ⇌ 9-methyl-3-hydroxy-decanoyl-ACP + NADP+ in the cytosol. 9-methyl-3-oxo-decanoyl-ACPNADP+ oxidoreductase (EC 1.1.1.100), encoded by 0000000.0.peg.132 [g9] or 0000000.0.peg.1449 [g10] or 0000000.0.peg.1922 [g11] or 0000000.0.peg.2717 [g12] or 0000000.0.peg.2837 [g13] or 0000000.0.peg.3016 [g14] or 0000000.0.peg.3253 [g15] or 0000000.0.peg.498 [g16] or 0000000.0.peg.5106 [g17] or 0000000.0.peg.5422 [g18] or 0000000.0.peg.958 [g19].
- 10-methyl-undecanoyl-ACP + H+ + Malonyl-[acyl-carrier protein] → 12-methyl-3-oxo-tridecanoyl-ACP + acyl carrier protein + CO2 in the cytosol. 10-methyl-undecanoyl-ACPmalonyl-[acyl-carrier-protein] C-acyltransferase (decarboxylating) (EC 2.3.1.41), encoded by 0000000.0.peg.957 [g20] and 0000000.0.peg.962 [g21].
- acyl carrier protein + CO2 + H2O + Myristoyl-ACP (n-C14:0ACP) + 2 NADP+ → Dodecanoyl-ACP (n-C12:0ACP) + 3 H+ + Malonyl-[acyl-carrier protein] + 2 NADPH in the cytosol. Fatty-acyl-ACP synthase (n-C14:0ACP), reversed, no gene assigned.
- 10-methyl-dodecanoyl-ACP + H+ + Malonyl-[acyl-carrier protein] → 12-methyl-3-oxo-tetra-decanoyl-ACP + acyl carrier protein + CO2 in the cytosol. 10-methyl-dodecanoyl-ACPmalonyl-[acyl-carrier-protein] C-acyltransferase (decarboxylating) (EC 2.3.1.41), encoded by 0000000.0.peg.957 [g20] and 0000000.0.peg.962 [g21].
- 11-methyl-dodecanoyl-ACP + H+ + Malonyl-[acyl-carrier protein] → 13-methyl-3-oxo-tetra-decanoyl-ACP + acyl carrier protein + CO2 in the cytosol. 11-methyl-dodecanoyl-ACPmalonyl-[acyl-carrier-protein] C-acyltransferase (decarboxylating) (EC 2.3.1.41), encoded by 0000000.0.peg.957 [g20] and 0000000.0.peg.962 [g21].
- 12-methyl-tridecanoyl-ACP + H+ + Malonyl-[acyl-carrier protein] → 14-methyl-3-oxo-pentadecanoyl-ACP + acyl carrier protein + CO2 in the cytosol. 12-methyl-tridecanoyl-ACPmalonyl-[acyl-carrier-protein] C-acyltransferase (decarboxylating) (EC 2.3.1.41), encoded by 0000000.0.peg.957 [g20] and 0000000.0.peg.962 [g21].
- 12-methyl-tetra-decanoyl-ACP + H+ + Malonyl-[acyl-carrier protein] → 14-methyl-3-oxo-hexa-decanoyl-ACP + acyl carrier protein + CO2 in the cytosol. 12-methyl-tetra-decanoyl-ACPmalonyl-[acyl-carrier-protein] C-acyltransferase (decarboxylating) (EC 2.3.1.41), encoded by 0000000.0.peg.957 [g20] and 0000000.0.peg.962 [g21].
- 13-methyl-tetra-decanoyl-ACP + H+ + Malonyl-[acyl-carrier protein] → 15-methyl-3-oxo-hexa-decanoyl-ACP + acyl carrier protein + CO2 in the cytosol. 13-methyl-tetra-decanoyl-ACPmalonyl-[acyl-carrier-protein] C-acyltransferase (decarboxylating) (EC 2.3.1.41), encoded by 0000000.0.peg.957 [g20] and 0000000.0.peg.962 [g21].
- 2-methylpropionyl-ACP,isobutyryl-ACP + H+ + Malonyl-[acyl-carrier protein] → 4-methyl-3-oxo-pentanoyl-ACP + acyl carrier protein + CO2 in the cytosol. 2-methylpropionyl-ACPmalonyl-[acyl-carrier-protein] C-acyltransferase (decarboxylating) (EC 2.3.1.41), encoded by 0000000.0.peg.957 [g20] and 0000000.0.peg.962 [g21].
- 3-methylbutanoyl-ACP,isovaleryl-ACP + H+ + Malonyl-[acyl-carrier protein] → 5-methyl-3-oxo-hexanoyl-ACP + acyl carrier protein + CO2 in the cytosol. 3-methylbutanoyl-ACPmalonyl-[acyl-carrier-protein] C-acyltransferase (decarboxylating) (EC 2.3.1.41), encoded by 0000000.0.peg.957 [g20] and 0000000.0.peg.962 [g21].
- 2-methylbutanoyl-ACP,2-methylbutyryl-ACP + H+ + Malonyl-[acyl-carrier protein] → 4-methyl-3-oxo-hexanoyl-ACP + acyl carrier protein + CO2 in the cytosol. 4-methyl-3-oxo-hexanoyl-ACPmalonyl-[acyl-carrier-protein] C-acyltransferase (decarboxylating) (EC 2.3.1.41), encoded by 0000000.0.peg.957 [g20] and 0000000.0.peg.962 [g21].
- 4-methyl-pentanoyl-ACP + H+ + Malonyl-[acyl-carrier protein] → 6-methyl-3-oxo-heptanoyl-ACP + acyl carrier protein + CO2 in the cytosol. 4-methyl-pentanoyl-ACPmalonyl-[acyl-carrier-protein] C-acyltransferase (decarboxylating) (EC 2.3.1.41), encoded by 0000000.0.peg.957 [g20] and 0000000.0.peg.962 [g21].
- 4-methyl-hexanoyl-ACP + H+ + Malonyl-[acyl-carrier protein] → 6-methyl-3-oxo-octanoyl-ACP + acyl carrier protein + CO2 in the cytosol. 4-methyl-hexanoyl-ACPmalonyl-[acyl-carrier-protein] C-acyltransferase (decarboxylating) (EC 2.3.1.41), encoded by 0000000.0.peg.957 [g20] and 0000000.0.peg.962 [g21].
- 5-methyl-hexanoyl-ACP + H+ + Malonyl-[acyl-carrier protein] → 7-methyl-3-oxo-octanoyl-ACP + acyl carrier protein + CO2 in the cytosol. 5-methyl-hexanoyl-ACPmalonyl-[acyl-carrier-protein] C-acyltransferase (decarboxylating) (EC 2.3.1.41), encoded by 0000000.0.peg.957 [g20] and 0000000.0.peg.962 [g21].
- 6-methyl-heptanoyl-ACP + H+ + Malonyl-[acyl-carrier protein] → 8-methyl-3-oxo-nonanoyl-ACP + acyl carrier protein + CO2 in the cytosol. 6-methyl-heptanoyl-ACPmalonyl-[acyl-carrier-protein] C-acyltransferase (decarboxylating) (EC 2.3.1.41), encoded by 0000000.0.peg.957 [g20] and 0000000.0.peg.962 [g21].
- 6-methyl-octanoyl-ACP + H+ + Malonyl-[acyl-carrier protein] → 8-methyl-3-oxo-decanoyl-ACP + acyl carrier protein + CO2 in the cytosol. 6-methyl-octanoyl-ACPmalonyl-[acyl-carrier-protein] C-acyltransferase (decarboxylating) (EC 2.3.1.41), encoded by 0000000.0.peg.957 [g20] and 0000000.0.peg.962 [g21].
- 7-methyl-octanoyl-ACP + H+ + Malonyl-[acyl-carrier protein] → 9-methyl-3-oxo-decanoyl-ACP + acyl carrier protein + CO2 in the cytosol. 7-methyl-octanoyl-ACPmalonyl-[acyl-carrier-protein] C-acyltransferase (decarboxylating) (EC 2.3.1.41), encoded by 0000000.0.peg.957 [g20] and 0000000.0.peg.962 [g21].
- 8-methyl-decanoyl-ACP + H+ + Malonyl-[acyl-carrier protein] → 10-methyl-3-oxo-dodecanoyl-ACP + acyl carrier protein + CO2 in the cytosol. 8-methyl-decanoyl-ACPmalonyl-[acyl-carrier-protein] C-acyltransferase (decarboxylating) (EC 2.3.1.41), encoded by 0000000.0.peg.957 [g20] and 0000000.0.peg.962 [g21].
- 8-methyl-nonanoyl-ACP + H+ + Malonyl-[acyl-carrier protein] → 10-methyl-3-oxo-undecanoyl-ACP + acyl carrier protein + CO2 in the cytosol. 8-methyl-nonanoyl-ACPmalonyl-[acyl-carrier-protein] C-acyltransferase (decarboxylating) (EC 2.3.1.41), encoded by 0000000.0.peg.957 [g20] and 0000000.0.peg.962 [g21].
- 9-methyl-decanoyl-ACP + H+ + Malonyl-[acyl-carrier protein] → 11-methyl-3-oxo-dodecanoyl-ACP + acyl carrier protein + CO2 in the cytosol. 9-methyl-decanoyl-ACPmalonyl-[acyl-carrier-protein] C-acyltransferase (decarboxylating) (EC 2.3.1.41), encoded by 0000000.0.peg.957 [g20] and 0000000.0.peg.962 [g21].
- 2 H+ + Malonyl-[acyl-carrier protein] + Myristoyl-ACP (n-C14:0ACP) + NADPH → R-3-hydroxypalmitoyl-[acyl-carrier protein] + acyl carrier protein + CO2 + NADP+ in the cytosol. 3-hydroxy-palmetoyl-ACP synthesis (EC 2.3.1.41), no gene assigned.